Beta oxidation of phytanic acid (peroxisomal) in Homo sapiens
Subsystem of ecModel_batch (SysBioChalmers/EnzymeConstrained_humanModels), a genome-scale metabolic model of Homo sapiens. It holds 38 reactions and 18 genes.

1. (No1) (HMR_3482No1)
   AMP [peroxisome] + phytanoyl-CoA [peroxisome] + PPi [peroxisome] + 0.00023148 prot_O14975 [extracellular] → ATP [peroxisome] + CoA [peroxisome] + phytanic acid [peroxisome]
   Genes: SLC27A2

2. (reversible) (No1) (HMR_3482_REVNo1)
   ATP [peroxisome] + CoA [peroxisome] + phytanic acid [peroxisome] + 0.0095785 prot_O14975 [extracellular] → AMP [peroxisome] + phytanoyl-CoA [peroxisome] + PPi [peroxisome]
   Genes: SLC27A2

3. (No1) (HMR_3484No1)
   AKG [peroxisome] + O2 [peroxisome] + phytanoyl-CoA [peroxisome] + 9.8666 prot_O14832 [extracellular] → 2-hydroxyphytanoyl-CoA [peroxisome] + CO2 [peroxisome] + succinate [peroxisome]
   Genes: PHYH

4. (No1) (HMR_3486No1)
   2-hydroxyphytanoyl-CoA [peroxisome] + 2.0576e-06 prot_Q9UJ83 [extracellular] → 2(S)-pristanal [peroxisome] + formyl-CoA [peroxisome]
   Genes: HACL1

5. (No1) (HMR_3488No1)
   2(S)-pristanal [peroxisome] + H2O [peroxisome] + NAD+ [peroxisome] + 9.8666 prot_O14832 [extracellular] → (2R,6S,10S)-pristanate [peroxisome] + 2 H+ [peroxisome] + NADH [peroxisome]
   Genes: PHYH

6. (arm) (arm_HMR_3489)
   (2R,6S,10S)-pristanate + ATP + CoA → pmet_HMR_3489  (peroxisome)
   Genes: ACSL4 or ACOT2 or ACSL3 or ACSL1 or ACSL5

7. (No1) (HMR_3489No1)
   0.0095785 prot_O60488 [extracellular] + pmet_HMR_3489 [peroxisome] → (2S)-pristanoyl-CoA [peroxisome] + AMP [peroxisome] + PPi [peroxisome]
   Genes: ACSL4

8. (arm) (arm_HMR_3498)
   (2S)-pristanoyl-CoA + O2 → pmet_HMR_3498  (peroxisome)
   Genes: ACOX3 or ACOX1

9. (No1) (HMR_3498No1)
   12.8601 prot_O15254 [extracellular] + pmet_HMR_3498 [peroxisome] → H2O2 [peroxisome] + trans-2,3-dehydropristanoyl-CoA [peroxisome]
   Genes: ACOX3

10. (No1) (HMR_3501No1)
   H2O [peroxisome] + trans-2,3-dehydropristanoyl-CoA [peroxisome] + 1.5288e-07 prot_P40939 [extracellular] + 1.5288e-07 prot_Q08426 [extracellular] + 1.5288e-07 prot_O75521 [extracellular] + 1.5288e-07 prot_P42126 [extracellular] → 3-hydroxypristanoyl-CoA [peroxisome]
   Genes: HADHA and EHHADH and ECI1 and ECI2

11. (No1) (HMR_3503No1)
   3-hydroxypristanoyl-CoA [peroxisome] + NAD+ [peroxisome] + 1.5288e-07 prot_Q08426 [extracellular] + 1.5288e-07 prot_P09110 [extracellular] + 1.5288e-07 prot_P51659 [extracellular] → 3-ketopristanoyl-CoA [peroxisome] + H+ [peroxisome] + NADH [peroxisome]
   Genes: ACAA1 and EHHADH and HSD17B4

12. (No1) (HMR_3505No1)
   3-ketopristanoyl-CoA [peroxisome] + CoA [peroxisome] + 1.8769e-05 prot_P09110 [extracellular] + 1.8769e-05 prot_Q9ULV0 [extracellular] → 4,8,12-trimethyltridecanoyl-CoA [peroxisome] + propanoyl-CoA [peroxisome]
   Genes: ACAA1 and MYO5B

13. (arm) (arm_HMR_3506)
   4,8,12-trimethyltridecanoyl-CoA + O2 → pmet_HMR_3506  (peroxisome)
   Genes: ACOX3 or ACOX1

14. (No1) (HMR_3506No1)
   12.8601 prot_O15254 [extracellular] + pmet_HMR_3506 [peroxisome] → (4R,8R,12R)-trimethyl-(2E)-tridecenoyl-CoA [peroxisome] + H2O2 [peroxisome]
   Genes: ACOX3

15. (No1) (HMR_3508No1)
   (4R,8R,12R)-trimethyl-(2E)-tridecenoyl-CoA [peroxisome] + H2O [peroxisome] + 1.5288e-07 prot_P40939 [extracellular] + 1.5288e-07 prot_Q08426 [extracellular] + 1.5288e-07 prot_O75521 [extracellular] + 1.5288e-07 prot_P42126 [extracellular] → 3(R)-hydroxy-(4R,8R,12R)-trimethyl-tridecanoyl-CoA [peroxisome]
   Genes: HADHA and EHHADH and ECI1 and ECI2

16. (No1) (HMR_3509No1)
   3(R)-hydroxy-(4R,8R,12R)-trimethyl-tridecanoyl-CoA [peroxisome] + NAD+ [peroxisome] + 1.5288e-07 prot_Q08426 [extracellular] + 1.5288e-07 prot_P09110 [extracellular] + 1.5288e-07 prot_P51659 [extracellular] → 3-oxo-(4R,8R,12R)-trimethyl-tridecanoyl-CoA [peroxisome] + H+ [peroxisome] + NADH [peroxisome]
   Genes: ACAA1 and EHHADH and HSD17B4

17. (No1) (HMR_3510No1)
   3-oxo-(4R,8R,12R)-trimethyl-tridecanoyl-CoA [peroxisome] + CoA [peroxisome] + 1.8769e-05 prot_P09110 [extracellular] + 1.8769e-05 prot_Q9ULV0 [extracellular] → (2R,6R,10R)-trimethyl-hendecanoyl-CoA [peroxisome] + acetyl-CoA [peroxisome]
   Genes: ACAA1 and MYO5B

18. (No1) (HMR_3511No1)
   (2R,6R,10R)-trimethyl-hendecanoyl-CoA [peroxisome] + 4.5612e-06 prot_Q9UHK6 [extracellular] → (2S,6R,10R)-trimethyl-hendecanoyl-CoA [peroxisome]
   Genes: AMACR

19. (arm) (arm_HMR_3512)
   (2S,6R,10R)-trimethyl-hendecanoyl-CoA + O2 → pmet_HMR_3512  (peroxisome)
   Genes: ACOX3 or ACOX1

20. (No1) (HMR_3512No1)
   12.8601 prot_O15254 [extracellular] + pmet_HMR_3512 [peroxisome] → (2S,6R,10R)-trimethyl-(2E)-hendecenoyl-CoA [peroxisome] + H2O2 [peroxisome]
   Genes: ACOX3

21. (No1) (HMR_3513No1)
   (2S,6R,10R)-trimethyl-(2E)-hendecenoyl-CoA [peroxisome] + H2O [peroxisome] + 1.5288e-07 prot_P40939 [extracellular] + 1.5288e-07 prot_Q08426 [extracellular] + 1.5288e-07 prot_O75521 [extracellular] + 1.5288e-07 prot_P42126 [extracellular] → 3(R)-hydroxy-(2S,6R,10)-trimethyl-hendecanoyl-CoA [peroxisome]
   Genes: HADHA and EHHADH and ECI1 and ECI2

22. (No1) (HMR_3514No1)
   3(R)-hydroxy-(2S,6R,10)-trimethyl-hendecanoyl-CoA [peroxisome] + NAD+ [peroxisome] + 1.5288e-07 prot_Q08426 [extracellular] + 1.5288e-07 prot_P09110 [extracellular] + 1.5288e-07 prot_P51659 [extracellular] → 3-oxo-(2S,6R,10R)-trimethyl-hendecanoyl-CoA [peroxisome] + H+ [peroxisome] + NADH [peroxisome]
   Genes: ACAA1 and EHHADH and HSD17B4

23. (No1) (HMR_3515No1)
   3-oxo-(2S,6R,10R)-trimethyl-hendecanoyl-CoA [peroxisome] + CoA [peroxisome] + 1.8769e-05 prot_P09110 [extracellular] + 1.8769e-05 prot_Q9ULV0 [extracellular] → 4(R),8-dimethyl-nonanoyl-CoA [peroxisome] + propanoyl-CoA [peroxisome]
   Genes: ACAA1 and MYO5B

24. (No2) (HMR_3512No2)
   12.8601 prot_Q15067 [extracellular] + pmet_HMR_3512 [peroxisome] → (2S,6R,10R)-trimethyl-(2E)-hendecenoyl-CoA [peroxisome] + H2O2 [peroxisome]
   Genes: ACOX1

25. (No2) (HMR_3506No2)
   12.8601 prot_Q15067 [extracellular] + pmet_HMR_3506 [peroxisome] → (4R,8R,12R)-trimethyl-(2E)-tridecenoyl-CoA [peroxisome] + H2O2 [peroxisome]
   Genes: ACOX1

26. (No2) (HMR_3498No2)
   12.8601 prot_Q15067 [extracellular] + pmet_HMR_3498 [peroxisome] → H2O2 [peroxisome] + trans-2,3-dehydropristanoyl-CoA [peroxisome]
   Genes: ACOX1

27. (reversible) (arm) (arm_HMR_3489_REV)
   (2S)-pristanoyl-CoA + AMP + PPi → pmet_HMR_3489_REV  (peroxisome)
   Genes: ACSL4 or ACOT2 or ACSL3 or ACSL1 or ACSL5

28. (reversible) (No1) (HMR_3489_REVNo1)
   0.00023148 prot_O60488 [extracellular] + pmet_HMR_3489_REV [peroxisome] → (2R,6S,10S)-pristanate [peroxisome] + ATP [peroxisome] + CoA [peroxisome]
   Genes: ACSL4

29. (reversible) (No2) (HMR_3489_REVNo2)
   8.4175e-07 prot_P49753 [extracellular] + pmet_HMR_3489_REV [peroxisome] → (2R,6S,10S)-pristanate [peroxisome] + ATP [peroxisome] + CoA [peroxisome]
   Genes: ACOT2

30. (reversible) (No3) (HMR_3489_REVNo3)
   0.00023148 prot_O95573 [extracellular] + pmet_HMR_3489_REV [peroxisome] → (2R,6S,10S)-pristanate [peroxisome] + ATP [peroxisome] + CoA [peroxisome]
   Genes: ACSL3

31. (reversible) (No4) (HMR_3489_REVNo4)
   0.00023148 prot_P33121 [extracellular] + pmet_HMR_3489_REV [peroxisome] → (2R,6S,10S)-pristanate [peroxisome] + ATP [peroxisome] + CoA [peroxisome]
   Genes: ACSL1

32. (reversible) (No5) (HMR_3489_REVNo5)
   0.00023148 prot_Q9ULC5 [extracellular] + pmet_HMR_3489_REV [peroxisome] → (2R,6S,10S)-pristanate [peroxisome] + ATP [peroxisome] + CoA [peroxisome]
   Genes: ACSL5

33. (reversible) (No1) (HMR_3491_REVNo1)
   (2S)-pristanoyl-CoA [peroxisome] + 4.5612e-06 prot_Q9UHK6 [extracellular] → (2R)-pristanoyl-CoA [peroxisome]
   Genes: AMACR

34. (No1) (HMR_3491No1)
   (2R)-pristanoyl-CoA [peroxisome] + 4.5612e-06 prot_Q9UHK6 [extracellular] → (2S)-pristanoyl-CoA [peroxisome]
   Genes: AMACR

35. (No2) (HMR_3489No2)
   8.4175e-07 prot_P49753 [extracellular] + pmet_HMR_3489 [peroxisome] → (2S)-pristanoyl-CoA [peroxisome] + AMP [peroxisome] + PPi [peroxisome]
   Genes: ACOT2

36. (No3) (HMR_3489No3)
   0.0095785 prot_O95573 [extracellular] + pmet_HMR_3489 [peroxisome] → (2S)-pristanoyl-CoA [peroxisome] + AMP [peroxisome] + PPi [peroxisome]
   Genes: ACSL3

37. (No4) (HMR_3489No4)
   0.0095785 prot_P33121 [extracellular] + pmet_HMR_3489 [peroxisome] → (2S)-pristanoyl-CoA [peroxisome] + AMP [peroxisome] + PPi [peroxisome]
   Genes: ACSL1

38. (No5) (HMR_3489No5)
   0.0095785 prot_Q9ULC5 [extracellular] + pmet_HMR_3489 [peroxisome] → (2S)-pristanoyl-CoA [peroxisome] + AMP [peroxisome] + PPi [peroxisome]
   Genes: ACSL5

Genes: SLC27A2, PHYH, HACL1, ACSL4, ACOT2, ACSL3, ACSL1, ACSL5, AMACR, ACOX3, ACOX1, HADHA, EHHADH, ECI1, ECI2, ACAA1, HSD17B4, MYO5B